One subsystem of Clostridium_innocuum_HFG2 (aitorres2/Analysis-of-Metabolic-Interactions-in-a-Synthetic-Consortium-Including-Butyrogenic-Gut-Microbes), a genome-scale metabolic model of [Clostridium] innocuum: 26 reactions and 11 genes.

1. Acetyl-CoA:acetyl-CoA C-acetyltransferase, EC 2.3.1.16, 2.3.1.9
   2 Acetyl-CoA <-> CoA + Acetoacetyl-CoA  (cytosol)
   Genes: contig_5_39092_40297 or contig_5_40509_41696
   KEGG R00238; MetaNetX MNXR95194

2. (S)-3-Hydroxybutanoyl-CoA:NAD+ oxidoreductase, EC 1.1.1.35
   NAD + (S)-3-Hydroxybutyryl-CoA <-> H+ + NADH + Acetoacetyl-CoA  (cytosol)
   Genes: contig_5_35675_34839
   KEGG R01975; MetaNetX MNXR100541

3. (S)-3-Hydroxybutanoyl-CoA hydro-lyase, EC 4.2.1.150
   (S)-3-Hydroxybutyryl-CoA <-> H2O + Crotonyl-CoA  (cytosol)
   Genes: contig_5_34735_33959
   KEGG R03026; MetaNetX MNXR97883

4. (3R)-3-Hydroxybutanoyl-CoA hydro-lyase, EC 4.2.1.150
   (R)-3-Hydroxybutanoyl-CoA <-> H2O + Crotonyl-CoA  (cytosol)
   Genes: contig_5_34735_33959
   KEGG R03027; MetaNetX MNXR107898

5. rxn03874, EC 4.2.1.150
   H2O + H+ + Crotonyl-CoA <-> 3-Hydroxybutanoyl-CoA  (cytosol)
   Genes: contig_5_34735_33959
   KEGG R05595; MetaNetX MNXR109706

6. Butyryl-CoA dehydrogenase (Etf complex), EC 1.3.1.109
   2 NADH + Crotonyl-CoA + 2 Oxidizedferredoxin -> 2 NAD + Butyryl-CoA + 2 Reducedferredoxin  (cytosol)
   Genes: (contig_11_42352_43485 or contig_5_38749_37613) and contig_5_36758_35751 and contig_5_37579_36800

7. butanoyl-CoA:acetyl-CoA C-butanoyltransferase, EC 2.3.1.9, 2.3.1.16
   Acetyl-CoA + Butyryl-CoA <-> CoA + 3-Oxohexanoyl-CoA  (cytosol)
   Genes: contig_5_40512_41693 or contig_5_39095_40291
   KEGG R01177; MetaNetX MNXR95196

8. (S)-Hydroxyhexanoyl-CoA:NAD+ oxidoreductase, EC 1.1.1.35
   NAD + (S)-Hydroxyhexanoyl-CoA <-> H+ + NADH + 3-Oxohexanoyl-CoA  (cytosol)
   Genes: contig_5_35675_34839
   KEGG R04748; MetaNetX MNXR100543

9. pyruvate ferredoxin oxidoreductase, EC 1.2.7.1
   H+ + CO2 + Acetyl-CoA + 2 Reducedferredoxin <-> Pyruvate + CoA + 2 Oxidizedferredoxin  (cytosol)
   Genes: contig_9_193932_190459

10. (S)-3-Hydroxyhexadecanoyl-CoA:NAD+ oxidoreductase, EC 1.1.1.35
   NAD + (S)-3-Hydroxyhexadecanoyl-CoA <-> H+ + NADH + 3-Oxopalmitoyl-CoA  (cytosol)
   Genes: contig_5_35675_34839
   KEGG R04737; MetaNetX MNXR100548

11. (S)-3-Hydroxydodecanoyl-CoA:NAD+ oxidoreductase, EC 1.1.1.35
   NAD + (S)-3-Hydroxydodecanoyl-CoA <-> H+ + NADH + 3-Oxododecanoyl-CoA  (cytosol)
   Genes: contig_5_35675_34839
   KEGG R04741; MetaNetX MNXR100546

12. (S)-Hydroxydecanoyl-CoA:NAD+ oxidoreductase, EC 1.1.1.35
   NAD + (S)-Hydroxydecanoyl-CoA <-> H+ + NADH + 3-Oxodecanoyl-CoA  (cytosol)
   Genes: contig_5_35675_34839
   KEGG R04743; MetaNetX MNXR100545

13. (S)-Hydroxyoctanoyl-CoA:NAD+ oxidoreductase, EC 1.1.1.35
   NAD + (S)-Hydroxyoctanoyl-CoA <-> H+ + NADH + 3-Oxooctanoyl-CoA  (cytosol)
   Genes: contig_5_35675_34839
   KEGG R04745; MetaNetX MNXR100544

14. 3alpha,7alpha,24-trihydroxy-5beta-cholestanoyl-CoA:NAD+ oxidoreductase, EC 1.1.1.35
   NAD + 3alpha,7alpha,24-Trihydroxy-5beta-cholestanoyl-CoA <-> H+ + NADH + 3alpha,7alpha-Dihydroxy-5beta-24-oxocholestanoyl-CoA  (cytosol)
   Genes: contig_5_35675_34839
   KEGG R04810; MetaNetX MNXR109134

15. 3alpha,7alpha,12alpha,24-tetrahydroxy-5beta-cholestanoyl-CoA:NAD+ oxidoreductase, EC 1.1.1.35
   NAD + 3alpha,7alpha,12alpha,24-Tetrahydroxy-5beta-cholestanoyl-CoA <-> H+ + NADH + 3alpha,7alpha,12alpha-Trihydroxy-5beta-24-oxocholestanoyl-CoA  (cytosol)
   Genes: contig_5_35675_34839
   KEGG R04812; MetaNetX MNXR109136

16. 3alpha,7alpha,12alpha,24-tetrahydroxy-5beta-cholestanoyl-CoA:NAD+ oxidoreductase, EC 1.1.1.35
   NAD + (24R,25R)-3alpha,7alpha,12alpha,24-Tetrahydroxy-5beta-cholestan-26- oyl-CoA <-> H+ + NADH + 3alpha,7alpha,12alpha-Trihydroxy-5beta-24-oxocholestanoyl-CoA  (cytosol)
   Genes: contig_5_35675_34839

17. (3S)-3-Hydroxyacyl-CoA:NAD+ oxidoreductase, EC 1.1.1.35
   NAD + (Hydroxymethylphenyl)succinyl-CoA <-> H+ + NADH + Benzoylsuccinyl-CoA  (cytosol)
   Genes: contig_5_35675_34839
   KEGG R05575; MetaNetX MNXR109693

18. (S)-3-hydroxyacyl-CoA:NAD+ oxidoreductase, EC 1.1.1.35
   H+ + NADH + 3-Oxoadipyl-CoA -> NAD + (3S)-3-Hydroxyadipyl-CoA  (cytosol)
   Genes: contig_5_35675_34839
   KEGG R06941; MetaNetX MNXR100555

19. (3S)-3-Hydroxyacyl-CoA:NAD+ oxidoreductase, EC 1.1.1.35
   NAD + (S)-3-Hydroxyacyl-CoA <-> H+ + NADH + 3-Oxoacyl-CoA  (cytosol)
   Genes: contig_5_35675_34839
   KEGG R01778; MetaNetX MNXR100551

20. (S)-3-Hydroxytetradecanoyl-CoA:NAD+ oxidoreductase, EC 1.1.1.35
   H+ + NADH + 3-Oxotetradecanoyl-CoA -> NAD + (S)-3-Hydroxytetradecanoyl-CoA  (cytosol)
   Genes: contig_5_35675_34839
   KEGG R04739; MetaNetX MNXR100547

21. rxn07680, EC 1.1.1.35
   NAD + 3-Hydroxy-OPC8-CoA <-> H+ + NADH + 3-Oxo-OPC8-CoA  (cytosol)
   Genes: contig_5_35675_34839
   KEGG R07890; MetaNetX MNXR111473

22. rxn07684, EC 1.1.1.35
   NAD + 3-Hydroxy-OPC6-CoA <-> H+ + NADH + 3-Oxo-OPC6-CoA  (cytosol)
   Genes: contig_5_35675_34839
   KEGG R07894; MetaNetX MNXR111477

23. rxn07688, EC 1.1.1.35
   NAD + 3-Hydroxy-OPC4-CoA <-> H+ + NADH + 3-Oxo-OPC4-CoA  (cytosol)
   Genes: contig_5_35675_34839
   KEGG R07898; MetaNetX MNXR111481

24. 3-hydroxy-5-methylhex-4-enoyl-CoA:NAD+ oxidoreductase, EC 1.1.1.35
   NAD + 3-Hydroxy-5-methylhex-4-enoyl-CoA <-> H+ + NADH + 5-Methyl-3-oxo-4-hexenoyl-CoA  (cytosol)
   Genes: contig_5_35675_34839
   KEGG R08094; MetaNetX MNXR111673

25. 3-hydroxyacyl-CoA dehydrogenase (3-oxooctadecanoyl-CoA), EC 1.1.1.35
   NAD + (S)-3-Hydroxyoctadecanoyl-CoA -> H+ + NADH + 3-Oxostearoyl-CoA  (cytosol)
   Genes: contig_5_35675_34839

26. 3-Hydroxy-2-methylpropanoate:NAD+ oxidoreductase, EC 1.1.1.35
   NAD + (2R)-3-hydroxy-2-methylpropanoate <-> H+ + NADH + (2S)-2-methyl-3-oxopropanoate  (cytosol)
   Genes: contig_5_35675_34839

Genes: contig_5_39092_40297, contig_5_40509_41696, contig_5_40512_41693, contig_5_39095_40291, contig_5_35675_34839, contig_5_34735_33959, contig_9_193932_190459, contig_11_42352_43485, contig_5_38749_37613, contig_5_36758_35751, contig_5_37579_36800

Subsystem: pyruvate fermentation to butanoate